One subsystem of blankName (bioengtaltech/eciYali5-GEM), a genome-scale metabolic model of Yarrowia lipolytica CLIB122: 4 reactions and 3 genes.

1. 2-oxoadipate dehydrogenase
   NAD [mitochondrion] + 2-oxoadipic acid [mitochondrion] + coenzyme A [mitochondrion] + 1.46846 prot_Q6C0L1 [cytoplasm] → glutaryl-CoA [mitochondrion] + NADH [mitochondrion] + carbon dioxide [mitochondrion]
   Genes: YALI0F23749g

2. crotonyl-CoA hydratase
   crotonoyl-CoA [mitochondrion] + H2O [mitochondrion] + 0.544196 prot_Q6CF43 [cytoplasm] → (S)-3-hydroxybutanoyl-CoA [mitochondrion]
   Genes: YALI0B10406g

3. crotonyl-CoA hydratase (reversible)
   (S)-3-hydroxybutanoyl-CoA [mitochondrion] + 0.881552 prot_Q6CF43 [cytoplasm] → crotonoyl-CoA [mitochondrion] + H2O [mitochondrion]
   Genes: YALI0B10406g

4. (S)-3-Hydroxybutanoyl-CoA oxidoreductase
   (S)-3-hydroxybutanoyl-CoA [mitochondrion] + NAD [mitochondrion] + 3.41803 prot_Q6CCJ7 [cytoplasm] → acetoacetyl-CoA [mitochondrion] + H+_p+1 [mitochondrion] + NADH [mitochondrion]
   Genes: YALI0C08811g

Subsystem: Lysine degradation